Terpenoid backbone biosynthesis in Helicobacter pylori BM012S
Subsystem of 1407463.3 (emmamglass/Bacterial_Pathogens_GENRE_Database), a genome-scale metabolic model of Helicobacter pylori BM012S. It holds 12 reactions and 11 genes.
The model file names no subsystems; reactions are grouped by the subsystem or pathway that their identifiers have in BiGG, VMH, KEGG or MetaCyc, so a group may be only a fragment of its pathway.
Gene identifiers with a prefix, such as cgeo:CGEO_1271, appear to be sequence matches in KEGG and can belong to other species.

1. CAAX protease, EC 3.4.22.-, 3.4.24.84
   S-Farnesyl protein + H2O <=> Peptide + Protein C-terminal S-farnesyl-L-cysteine  (cytosol)
   Genes: cgeo:CGEO_1271 or heb:U063_1384

2. 1-Deoxy-D-xylulose-5-phosphate isomeroreductase, EC 1.1.1.267
   2-C-methyl-D-erythritol4-phosphate + NADP <=> NADPH + H+ + 1-deoxy-D-xylulose5-phosphate  (cytosol)
   Genes: heb:U063_0557

3. (E)-4-hydroxy-3-methylbut-2-en-1-yl-diphosphate:oxidized ferredoxin, EC 1.17.7.1
   2-C-methyl-D-erythritol2-4-cyclodiphosphate + 2 H+ + 2 Reducedferredoxin <=> 1-Hydroxy-2-methyl-2-butenyl 4-diphosphate + H2O + 2 Oxidizedferredoxin  (cytosol)
   Genes: heb:U063_0929

4. (E)-4-hydroxy-3-methylbut-2-en-1-yl diphosphate reductase, EC 1.17.1.2
   NADH + H+ + 1-Hydroxy-2-methyl-2-butenyl 4-diphosphate => H2O + NAD + DMAPP  (cytosol)
   Genes: piv:NCTC13079_00754 or heb:U063_1366

5. (2E,6E)-farnesyl diphosphate synthetase, EC 2.5.1.1
   DMAPP + Isopentenyldiphosphate => PPi + H+ + Geranyldiphosphate  (cytosol)
   Genes: heb:U063_0747

6. (2E,6E)-farnesyl diphosphate synthase, EC 2.5.1.10
   Isopentenyldiphosphate + Geranyldiphosphate => Farnesyldiphosphate + PPi + H+  (cytosol)
   Genes: heb:U063_0747

7. (2E,6E)-Farnesyl-Diphosphate:Isopentenyl-Diphosphate Farnesyltranstransferase (Adding 5 Isopentenyl Units), EC 2.5.1.90
   5 Isopentenyldiphosphate + Farnesyldiphosphate => 5 PPi + 5 H+ + Farnesylfarnesylgeraniol  (cytosol)
   Genes: heb:U063_0582

8. (E)-4-hydroxy-3-methylbut-2-en-1-yl diphosphate reductase, EC 1.17.1.2
   NADPH + H+ + 1-Hydroxy-2-methyl-2-butenyl 4-diphosphate => H2O + NADP + Isopentenyldiphosphate  (cytosol)
   Genes: piv:NCTC13079_00754 or heb:U063_1366

9. Di-Trans,Poly-Cis-Decaprenyl-Diphosphate:Isopentenyl-Diphosphate, EC 2.5.1.31
   trans,trans,cis-Geranylgeranyl diphosphate + 7 Isopentenyldiphosphate => Bactoprenyl diphosphate + 7 PPi + 7 H+  (cytosol)
   Genes: heb:U063_0126

10. Cdp-Me Kinase, EC 2.7.1.148
   4--cytidine5-diphospho-2-C-methyl-D-erythritol + ATP <=> 2-phospho-4--cytidine5-diphospho-2-C-methyl-D-erythritol + ADP + H+  (cytosol)
   Genes: heb:U063_1464

11. 2-C-methyl-D-erythritol 2,4-cyclodiphosphate synthase, EC 4.6.1.12
   CMP + 2-C-methyl-D-erythritol2-4-cyclodiphosphate => 2-phospho-4--cytidine5-diphospho-2-C-methyl-D-erythritol  (cytosol)
   Genes: heb:U063_1224

12. (R)-Mevalonate:NADP+ oxidoreductase (CoA acylating), EC 1.1.1.34
   Mevalonic acid + 2 NADP + CoA <=> HMG-CoA + 2 NADPH + 2 H+  (cytosol)

Genes: cgeo:CGEO_1271, heb:U063_1384, heb:U063_0747, heb:U063_0557, heb:U063_0126, heb:U063_0929, heb:U063_1464, piv:NCTC13079_00754, heb:U063_1366, heb:U063_0582, heb:U063_1224